Cardiolipin Biosynthesis CL(20:2(11Z,14Z)/20:2(11Z,14Z)/20:2(11Z,14Z)/14:0) (SMP0712864)

Organism: Rattus norvegicus
Category: Metabolite Pathway / Metabolic
Propagated by homology from SMP0246705

Description
Cardiolipin (CL) is an important component of the inner mitochondrial membrane where it constitutes about 20% of the total lipid composition. It is essential for the optimal function of numerous enzymes that are involved in mitochondrial energy metabolism (Wikipedia). Cardiolipin biosynthesis occurs mainly in the mitochondria, but there also exists an alternative synthesis route for CDP-diacylglycerol that takes place in the endoplasmic reticulum. This second route may supplement this pathway. All membrane-localized enzymes are coloured dark green in the image. First, dihydroxyacetone phosphate (or glycerone phosphate) from glycolysis is used by the cytosolic enzyme glycerol-3-phosphate dehydrogenase [NAD(+)] to synthesize sn-glycerol 3-phosphate. Second, the mitochondrial outer membrane enzyme glycerol-3-phosphate acyltransferase esterifies an acyl-group to the sn-1 position of sn-glycerol 3-phosphate to form 1-acyl-sn-glycerol 3-phosphate (lysophosphatidic acid or LPA). Third, the enzyme 1-acyl-sn-glycerol-3-phosphate acyltransferase converts LPA into phosphatidic acid (PA or 1,2-diacyl-sn-glycerol 3-phosphate) by esterifying an acyl-group to the sn-2 position of the glycerol backbone. PA is then transferred to the inner mitochondrial membrane to continue cardiolipin synthesis. Fourth, magnesium-dependent phosphatidate cytidylyltransferase catalyzes the conversion of PA into CDP-diacylglycerol. Fifth, CDP-diacylglycerol--glycerol-3-phosphate 3-phosphatidyltransferase synthesizes phosphatidylglycerophosphate (PGP). Sixth, phosphatidylglycerophosphatase and protein-tyrosine phosphatase dephosphorylates PGP to form phosphatidylglycerol (PG). Last, cardiolipin synthase catalyzes the synthesis of cardiolipin by transferring a phosphatidyl group from a second CDP-diacylglycerol to PG. It requires a divalent metal cation cofactor.

References
PMID 15057822, PMID 22673903, PMID 15489334, PMID 15632090